Chloroalkane and chloroalkene degradation in Mycobacterium gordonae
Subsystem of 1778.48 (emmamglass/ProbioticsAndWomensHealth), a genome-scale metabolic model of Mycobacterium gordonae. It holds 9 reactions and 48 genes.
The model file names no subsystems; reactions are grouped by the subsystem or pathway that their identifiers have in BiGG, VMH, KEGG or MetaCyc, so a group may be only a fragment of its pathway.
Identifiers like masy:DPH57_24730 are KEGG genes, often of other species, which seem to stand in for this genome's matching genes.

- 2-Chloroethanal + H2O + NAD <=> Chloroacetic acid + NADH + 2 H+ in the cytosol. Chloroacetaldehyde:NAD+ oxidoreductase (EC 1.2.1.-, 1.2.1.3), encoded by masy:DPH57_24730 or mchi:AN480_06985 or fre:Franean1_3281 or msg:MSMEI_0320 or myo:OEM_16600 or mft:XA26_02710 or mit:OCO_06050 or gai:IMCC3135_15985 or mmm:W7S_06085 or bug:BC1001_5191 or mjl:Mjls_4144 or fal:FRAAL2896 or mkn:MKAN_16070 or mmi:MMAR_0472 or mphl:MPHLCCUG_04190 or mjd:JDM601_3733 or mkn:MKAN_05790 or mrh:MycrhN_0082 or mjd:JDM601_3806.
- cis-1,3-Dichloropropene + H2O <=> H+ + Cl- + cis-3-Chloro-2-propene-1-ol in the cytosol. cis-1,3-Dichloropropene chlorohydrolase (EC 3.8.1.5), encoded by mdx:BTO20_17135 or bsol:FSW04_09560 or samy:DB32_007926 or mrh:MycrhN_3875 or ome:OLMES_3894.
- Dutch liquid + H2O <=> 2-Chloroethanol + H+ + Cl- in the cytosol. 1,2-Dichloroethane halidohydrolase (EC 3.8.1.5), encoded by mdx:BTO20_17135 or bsol:FSW04_09560 or samy:DB32_007926 or mrh:MycrhN_3875 or ome:OLMES_3894.
- trans-1,3-Dichloropropene + H2O <=> trans-3-Chloro-2-propene-1-ol + H+ + Cl- in the cytosol. trans-1,3-Dichloropropene chlorohydrolase (EC 3.8.1.5), encoded by mdx:BTO20_17135 or bsol:FSW04_09560 or samy:DB32_007926 or mrh:MycrhN_3875 or ome:OLMES_3894.
- cis-3-Chloro-2-propene-1-ol + NAD <=> NADH + H+ + cis-3-Chloroallyl aldehyde in the cytosol. cis-3-Chloro-2-propene-1-ol:NAD+ oxidoreductase (EC 1.1.1.1), encoded by mid:MIP_03973 or esi:Exig_1536 or gjf:M493_14335 or bts:Btus_1061 or pact:CA264_20025 or bpe:BP0777 or myo:OEM_49560 or pca:Pcar_2506 or mchi:AN480_23350 or nfa:NFA_35620 or paj:PAJ_1939 or toy:FO059_07865 or mthn:4412656_03991 or mdx:BTO20_12475 or gpo:GPOL_c28920 or msa:Mycsm_01089 or rer:RER_36780 or laj:A0128_04240 or gta:BCM27_04540 or mfj:MFLOJ_41770.
- cis-3-Chloroallyl aldehyde + H2O => cis-3-Chloroacrylic acid + 3 H+ in the cytosol. rxn06890 (EC 1.2.1.3), encoded by masy:DPH57_24730 or mchi:AN480_06985 or fre:Franean1_3281 or msg:MSMEI_0320 or myo:OEM_16600 or mft:XA26_02710 or mit:OCO_06050 or gai:IMCC3135_15985 or mmm:W7S_06085 or bug:BC1001_5191 or mjl:Mjls_4144 or fal:FRAAL2896 or mkn:MKAN_16070 or mmi:MMAR_0472 or mphl:MPHLCCUG_04190 or mjd:JDM601_3733 or mkn:MKAN_05790 or mrh:MycrhN_0082 or mjd:JDM601_3806.
- Formaldehyde + H2O + NAD <=> NADH + Formate + 2 H+ in the cytosol. Formaldehyde dehydrogenase (EC 1.2.1.46), encoded by malk:MalAC0309_0109.
- Ethyne + H2O + ATP + H+ + Reducedferredoxin <=> Ethylene + ADP + Phosphate + Oxidizedferredoxin in the cytosol. Reduced Ferredoxin:Acetylene Oxidoreductase (Atp-Hydrolysing) (EC 1.18.6.1), encoded by pros:CHL67_07895 or geo:Geob_2455.
- 1,2-Ethanediol => Ethylene oxide + H2O in the cytosol. ethylene oxide hydrolase (EC 3.3.2.10), encoded by tbh:Tbon_07320.